Riboflavin metabolism in Pseudoalteromonas rubra
Subsystem of KBase model GCF_001482385.1, a genome-scale metabolic model of Pseudoalteromonas rubra. It holds 9 reactions and 7 genes.
The model file names no subsystems; reactions are grouped by the subsystem or pathway that their identifiers have in BiGG, VMH, KEGG or MetaCyc, so a group may be only a fragment of its pathway.

- D-Ribulose5-phosphate => Formate + H+ + 3-4-dihydroxy-2-butanone4-phosphate in the cytosol. D-ribulose 5-phosphate formate-lyase (L-3,4-dihydroxybutan-2-one 4-phosphate-forming) (EC 4.1.99.12), encoded by AT705_RS07655 and AT705_RS07385.
- 4--1-D-Ribitylamino-5-aminouracil + 3-4-dihydroxy-2-butanone4-phosphate <=> 2 H2O + Phosphate + H+ + 6-7-Dimethyl-8--1-D-ribityllumazine in the cytosol. 5-amino-6-(D-ribitylamino)uracil butanedionetransferase (EC 2.5.1.78), encoded by AT705_RS07380.
- H+ + 2 6-7-Dimethyl-8--1-D-ribityllumazine => Riboflavin + 4--1-D-Ribitylamino-5-aminouracil in the cytosol. 6,7-Dimethyl-8-(1-D-ribityl)lumazine:6,7-dimethyl-8-(1-D-ribityl)lumazine 2,3-butanediyltransferase (EC 2.5.1.9), encoded by AT705_RS03460 and AT705_RS07390.
- ATP + Riboflavin <=> ADP + FMN + H+ in the cytosol. ATP:riboflavin 5'-phosphotransferase (EC 2.7.1.26), encoded by AT705_RS06380.
- ATP + FMN => PPi + FAD in the cytosol. ATP:FMN adenylyltransferase (EC 2.7.7.2), encoded by AT705_RS06380.
- 3 H2O + GTP => PPi + Formate + 3 H+ + 2,5-Diamino-6-(5'-phosphoribosylamino)-4-pyrimidineone in the cytosol. GTP 7,8-8,9-dihydrolase (diphosphate-forming) (EC 3.5.4.25), encoded by AT705_RS07655 and AT705_RS07385.
- H2O + H+ + 2,5-Diamino-6-(5'-phosphoribosylamino)-4-pyrimidineone => NH3 + 5-Amino-6--5-phosphoribosylaminouracil in the cytosol. 2,5-Diamino-6-hydroxy-4-(5-phosphoribosylamino)-pyrimidine 2-aminohydrolase (EC 3.5.4.26), encoded by AT705_RS07395.
- NADP + 5-Amino-6--5-phosphoribitylaminouracil <=> NADPH + H+ + 5-Amino-6--5-phosphoribosylaminouracil in the cytosol. 5-amino-6-(5-phosphoribitylamino)uracil:NADP+ 1'-oxidoreductase (EC 1.1.1.193), encoded by AT705_RS07395.
- H2O + 5-Amino-6--5-phosphoribitylaminouracil => Phosphate + 4--1-D-Ribitylamino-5-aminouracil in the cytosol. pyrimidine phosphatase (EC 3.1.3.-, 3.1.3.104), no gene assigned.

Genes: AT705_RS07655, AT705_RS07385, AT705_RS06380, AT705_RS07380, AT705_RS03460, AT705_RS07390, AT705_RS07395